One subsystem of 2702.174 (emmamglass/bacterialvaginosis_interactions), a genome-scale metabolic model of Gardnerella vaginalis: 8 reactions and 6 genes.
The model file names no subsystems; reactions are grouped by the subsystem or pathway that their identifiers have in BiGG, VMH, KEGG or MetaCyc, so a group may be only a fragment of its pathway.
The model names genes by KEGG entries, such as vig:BKP57_05100. These are probably homologs, not this organism's own genes.

reaction | equation | compartment | EC | gene rule | PMID
chitobiose N-acetylglucosaminohydrolase | Chitobiose + H2O ⇌ 2 N-Acetyl-beta-D-glucosamine | cytosol | 3.2.1.52 | vig:BKP57_05100 | -
UDP-N-acetylmuramate:NADP+ oxidoreductase | NADP + UDP-MurNAc ⇌ NADPH + H+ + UDP-N-acetylglucosamine enolpyruvate | cytosol | 1.1.1.158, 1.3.1.98 | gva:HMPREF0424_0240 | -
UDP-N-acetylmuramate:NADP+ oxidoreductase | UDP-MurNAc + NAD ⇌ NADH + H+ + UDP-N-acetylglucosamine enolpyruvate | cytosol | 1.1.1.158, 1.3.1.98 | gva:HMPREF0424_0240 | -
Phosphoglucosamine Mutase | D-Glucosamine phosphate ⇌ D-Glucosamine1-phosphate | cytosol | 5.4.2.10 | gva:HMPREF0424_1148 | -
Glucosamine-1-Phosphate N-Acetyltransferase | Acetyl-CoA + D-Glucosamine1-phosphate → CoA + H+ + N-Acetyl-D-glucosamine1-phosphate | cytosol | 2.3.1.157 | gva:HMPREF0424_1013 | -
Udp-N-Acetylglucosamine Diphosphorylase | N-Acetyl-D-glucosamine1-phosphate + UTP ⇌ PPi + UDP-N-acetylglucosamine | cytosol | 2.7.7.23 | gva:HMPREF0424_1013 | -
Phosphoenolpyruvate:Udp-N-Acetyl-D-Glucosamine 1-Carboxyvinyl-Transferase | UDP-N-acetylglucosamine + Phosphoenolpyruvate → UDP-N-acetylglucosamine enolpyruvate + Phosphate | cytosol | 2.5.1.7 | gva:HMPREF0424_0206 or bcv:Bcav_3260 | -
UDP-N-acetyl-D-glucosamine 2-epimerase | UDP-N-acetylglucosamine ⇌ UDP-N-acetyl-D-mannosamine | cytosol | 5.1.3.14 | - | -

Subsystem: Amino sugar and nucleotide sugar metabolism